One subsystem of AL1 (cdanielmachado/yeast_36_strains), a genome-scale metabolic model of Saccharomyces cerevisiae S288C: 27 reactions and 22 genes.
The model file names no subsystems; reactions are grouped by the subsystem or pathway that their identifiers have in BiGG, VMH, KEGG or MetaCyc, so a group may be only a fragment of its pathway.

- 3-Oxodecanoyl-CoA + CoA -> Acetyl-CoA + Octanoyl-CoA (n-C8:0CoA) in the peroxisome/glyoxysome. Acetyl CoA C acetyltransferase  octanoyl CoA   peroxisomal (EC 2.3.1.16, 2.3.1.9), encoded by POT1 [YIL160C].
- Acetyl-CoA + L-Carnitine <-> O Acetylcarnitine + CoA in the peroxisome/glyoxysome. Carnitine O acetyltransferase  reverse direction  peroxisomal (EC 2.3.1.7), encoded by CAT2 [YML042W].
- 3-Oxododecanoyl-CoA + CoA -> Acetyl-CoA + Decanoyl-CoA (n-C10:0CoA) in the peroxisome/glyoxysome. Acetyl CoA C acyltransferase  decanoyl CoA   peroxisomal (EC 2.3.1.9), encoded by POT1 [YIL160C].
- 3-Oxotetradecanoyl-CoA + CoA -> Acetyl-CoA + Dodecanoyl-CoA (n-C12:0CoA) in the peroxisome/glyoxysome. Acetyl CoA C acetyltransferase  dodecanoyl   peroxisomal (EC 2.3.1.16, 2.3.1.9), encoded by POT1 [YIL160C].
- 3-Oxohexadecanoyl-CoA + CoA -> Acetyl-CoA + Tetradecanoyl-CoA (n-C14:0CoA) in the peroxisome/glyoxysome. Acetyl CoA acyltransferase  tetradecanoyl CoA   peroxisomal (EC 2.3.1.155, 2.3.1.16, 2.3.1.9), encoded by POT1 [YIL160C].
- 3-Oxooctadecanoyl-CoA + CoA -> Acetyl-CoA + Palmitoyl-CoA (n-C16:0CoA) in the peroxisome/glyoxysome. Acetyl CoA acyltransferase  hexadecanoyl CoA   peroxisomal, encoded by POT1 [YIL160C].
- O2 + Palmitoyl-CoA (n-C16:0CoA) -> Hydrogen peroxide + Trans-Hexadec-2-enoyl-CoA in the peroxisome/glyoxysome. Acyl CoA oxidase  hexadecanoyl CoA   peroxisomal, encoded by POX1 [YGL205W].
- H2O + Palmitoyl-CoA (n-C16:0CoA) -> CoA + H+ + Hexadecanoate (n-C16:0) in the peroxisome/glyoxysome. Peroxisomal acyl CoA thioesterase (EC 3.1.2.2, 3.1.2.22), encoded by TES1 [YJR019C].
- 3 Oxohexacosyl CoA + CoA -> Acetyl-CoA + Tetracosanoyl CoA n C240CoA in the peroxisome/glyoxysome. Acetyl CoA acyltransferase  tetracosanoyl CoA   peroxisomal, encoded by POT1 [YIL160C].
- O Acetylcarnitine + CoA <-> Acetyl-CoA + L-Carnitine in the mitochondria. Carnitine O aceyltransferase  mitochondrial (EC 2.3.1.7), encoded by CAT2 [YML042W].
- H+ + NADPH + O2 + Palmitoyl-CoA (n-C16:0CoA) -> 2 H2O + Hexadecenoyl-CoA (n-C16:1CoA) + NADP+ in the cytosol. Palmitoyl CoA desaturase  n C160CoA   n C161CoA (EC 1.14.19.1), encoded by OLE1 [YGL055W].
- H+ + NADPH + O2 + Stearoyl-CoA (n-C18:0CoA) -> 2 H2O + NADP+ + Octadecenoyl-CoA (n-C18:1CoA) in the cytosol. Stearoyl CoA desaturase  n C180CoA   n C181CoA (EC 1.14.19.1), encoded by OLE1 [YGL055W].
- H2O + Octadecanoyl-ACP (n-C18:0ACP) <-> Acyl carrier protein + H+ + Octadecanoate (n-C18:0) in the cytosol. Fatty acyl ACP hydrolase (EC 3.1.2.14), encoded by FAS1 [YKL182W] and FAS2 [YPL231W].
- H2O + Cis-octadec-11-enoyl-[acyl-carrier protein] (n-C18:1) <-> Acyl carrier protein + H+ + Octadecenoate (n-C18:1) in the cytosol. Fatty acyl ACP hydrolase (EC 3.1.2.14), encoded by FAS1 [YKL182W] and FAS2 [YPL231W].
- H2O + Octadecynoyl ACP n C182ACP <-> Acyl carrier protein + H+ + Octadecadienoate n C182 in the cytosol. Fatty acyl ACP hydrolase, encoded by FAS1 [YKL182W] and FAS2 [YPL231W].
- 9 H+ + 3 Malonyl CoA + 6 NADPH + Octadecanoate (n-C18:0) -> 3 CO2 + 3 CoA + 3 H2O + 6 NADP+ + Tetracosanoate n C240 in the cytosol. Fatty acid synthase  n C240   lumped reaction, encoded by ELO3 [YLR372W] and ELO2 [YCR034W] and TSC13 [YDL015C].
- 3 H+ + Malonyl CoA + 2 NADPH + Tetracosanoate n C240 -> CO2 + CoA + H2O + Hexacosanoate n C260 + 2 NADP+ in the cytosol. Fatty acid synthase  n C260, encoded by ELO3 [YLR372W] and ELO2 [YCR034W] and TSC13 [YDL015C].
- ATP + CoA + Tetradecenoate (n-C14:1) <-> AMP + Diphosphate + Tetradecenoyl-CoA (n-C14:1CoA) in the cytosol. Fatty acid  CoA ligase  tetradecenoate (EC 6.2.1.3), encoded by FAA3 [YIL009W] or FAA1 [YOR317W] or FAA4 [YMR246W].
- Acetyl-CoA + 8 H+ + 3 Malonyl CoA + 6 NADPH -> 3 CO2 + 4 CoA + 2 H2O + 6 NADP+ + Octanoate (n-C8:0) in the cytosol. Fatty acid synthase  n C80   lumped reaction (EC 2.3.1.85), encoded by ACC1 [YNR016C] and ACB1 [YGR037C] and FAS2 [YPL231W] and FAS1 [YKL182W].
- 3 H+ + Malonyl CoA + 2 NADPH + Octanoate (n-C8:0) -> CO2 + CoA + Decanoate (n-C10:0) + H2O + 2 NADP+ in the cytosol. Fatty acid synthase  n C100 (EC 2.3.1.85), encoded by ACC1 [YNR016C] and ACB1 [YGR037C] and FAS2 [YPL231W] and FAS1 [YKL182W].
- Decanoate (n-C10:0) + 3 H+ + Malonyl CoA + 2 NADPH -> CO2 + CoA + Dodecanoate (n-C12:0) + H2O + 2 NADP+ in the cytosol. Fatty acid synthase  n C120 (EC 2.3.1.85), encoded by ACC1 [YNR016C] and ACB1 [YGR037C] and FAS2 [YPL231W] and FAS1 [YKL182W].
- Dodecanoate (n-C12:0) + 3 H+ + Malonyl CoA + 2 NADPH -> CO2 + CoA + H2O + 2 NADP+ + Tetradecanoate (n-C14:0) in the cytosol. Fatty acid synthase  n C140 (EC 2.3.1.85), encoded by ACC1 [YNR016C] and ACB1 [YGR037C] and FAS2 [YPL231W] and FAS1 [YKL182W].
- 3 H+ + Malonyl CoA + 2 NADPH + Tetradecanoate (n-C14:0) -> CO2 + CoA + H2O + Hexadecanoate (n-C16:0) + 2 NADP+ in the cytosol. Fatty acid synthase  n C160 (EC 2.3.1.85), encoded by ACC1 [YNR016C] and ACB1 [YGR037C] and FAS2 [YPL231W] and FAS1 [YKL182W].
- 3 H+ + Hexadecanoate (n-C16:0) + Malonyl CoA + 2 NADPH -> CO2 + CoA + H2O + 2 NADP+ + Octadecanoate (n-C18:0) in the cytosol. Fatty acid synthase  n C180 (EC 2.3.1.85), encoded by ACC1 [YNR016C] and ACB1 [YGR037C] and FAS2 [YPL231W] and FAS1 [YKL182W].
- 4 H+ + Hexadecanoate (n-C16:0) + Malonyl CoA + 3 NADPH + O2 -> CO2 + CoA + 3 H2O + 3 NADP+ + Octadecenoate (n-C18:1) in the cytosol. Fatty acid synthase  n C181, encoded by ELO1 [YJL196C].
- 4 H+ + Malonyl CoA + 3 NADPH + O2 + Tetradecanoate (n-C14:0) -> CO2 + CoA + 3 H2O + Hexadecenoate (n-C16:1) + 3 NADP+ in the cytosol. Fatty acid synthase  n C161, encoded by ELO1 [YJL196C].
- Acyl carrier protein + Malonyl CoA <-> CoA + Malonyl-[acyl-carrier protein] in the mitochondria. Malonyl CoA ACP transacylase  mitochondrial (EC 2.3.1.-, 2.3.1.0, 2.3.1.39), encoded by ETR1 [YBR026C] and HTD2 [YHR067W] and ACP1 [YKL192C] and CEM1 [YER061C] and MCT1 [YOR221C] and OAR1 [YKL055C].

Genes: POT1, POX1, CAT2, OLE1, FAS1, FAS2, FAA3, FAA1, FAA4, ACC1, ACB1, ELO1, ELO3, ELO2, TSC13, ETR1, HTD2, ACP1, CEM1, MCT1, OAR1, TES1

Subsystem: Fatty Acid Metabolism